reductive acetyl coenzyme A pathway I (homoacetogenic bacteria) in an organism or community that the file does not name
Subsystem of filtered-Reactions.tbl (DriesClose/Validation-PaRMMoSaHN), a genome-scale metabolic model of an organism or community that the file does not name. It holds 5 reactions and 5 genes.

1. Formate:tetrahydrofolate ligase (ADP-forming), EC 6.3.4.3
   ATP + Formate + Tetrahydrofolate -> ADP + Phosphate + 10-Formyltetrahydrofolate  (cytosol)
   Genes: KMAKEL_05960

2. acetyl-CoA:corrinoid protein O-acetyltransferase, EC 2.3.1.169
   2 H+ + Acetyl-CoA + Corrinoid <-> CoA + CO + Methylcorrinoid  (cytosol)
   Genes: KMAKEL_16320 or KMAKEL_16325

3. carbon-monoxide,water:ferredoxin oxidoreductase, EC 1.2.7.4
   H2O + 2 Oxidizedferredoxin + CO <-> CO2 + 3 H+ + 2 Reducedferredoxin  (cytosol)
   Genes: KMAKEL_16310

4. 5-methyltetrahydrofolate:ferredoxin oxidoreductase, EC 1.5.7.1
   2 H+ + 5-10-Methylenetetrahydrofolate + 2 Reducedferredoxin -> 2 Oxidizedferredoxin + 5-Methyltetrahydrofolate  (cytosol)
   Genes: KMAKEL_12405

5. carbon monoxide dehydrogenase/acetyl-CoA synthase (CODH/ACS), EC 2.3.1.169
   H+ + Acetyl-CoA + H4MPT -> CoA + CO + 5-Methyl-H4MPT  (cytosol)
   Genes: KMAKEL_16310 or KMAKEL_16320 or KMAKEL_16325

Genes: KMAKEL_05960, KMAKEL_12405, KMAKEL_16310, KMAKEL_16320, KMAKEL_16325